EMBL GEMs Bacteroides nordii CL02T12C05: Nitrogen metabolism
Organism: Bacteroides nordii CL02T12C05
6 reactions and 7 genes.
The model file names no subsystems; reactions are grouped by the subsystem or pathway that their identifiers have in BiGG, VMH, KEGG or MetaCyc, so a group may be only a fragment of its pathway.

1. Agmatine deaminase, EC 3.5.3.12
   Agmatine + H2O → H+ + Ammonium + N-Carbamoylputrescine  (cytosol)
   Genes: K8P02_RS07525 [WP_002560203_1]

2. N-carbamoylputrescine amidohydrolase
   2 H+ + 2 H2O + N-Carbamoylputrescine → Bicarbonate + Ammonium + Putrescine  (cytosol)
   Genes: K8P02_RS07530 [WP_002560204_1]

3. Allantoinase, EC 3.5.2.5
   Allantoin + H2O → Allantoate + H+  (cytosol)
   Genes: K8P02_RS04550 [WP_007484943_1]

4. GLYCL 2, EC 2.1.2.10
   CO2 + 5,10-Methylenetetrahydrofolate + NADH + Ammonium → Glycine + NAD+ + 5,6,7,8-Tetrahydrofolate  (cytosol)
   Genes: WP_007484621.1

5. Nitric oxide reductase (rubredoxin)
   2 H+ + 2 Nitric oxide + 2 Rubredoxin reduced → H2O + Nitrous oxide + 2 Rubredoxin oxidized  (cytosol)
   Genes: (rd [WP_002558186_1] and WP_002559382.1) or (WP_002559382.1 and K8P02_RS04425 [WP_002561768_1])

6. Ureidoglycolate hydrolase, EC 3.5.3.19
   2 H+ + H2O + (-)-Ureidoglycolate → CO2 + Glyoxylate + 2 Ammonium  (cytosol)

Genes: K8P02_RS07525, K8P02_RS04550, K8P02_RS07530, WP_007484621.1, rd, WP_002559382.1, K8P02_RS04425